160.25 (emmamglass/Bacterial_Pathogens_GENRE_Database): Terpenoid backbone biosynthesis
Organism: Treponema pallidum
9 reactions and 11 genes.
The model file names no subsystems; reactions are grouped by the subsystem or pathway that their identifiers have in BiGG, VMH, KEGG or MetaCyc, so a group may be only a fragment of its pathway.
Gene identifiers with a prefix, such as tpu:TPADAL_0601, appear to be sequence matches in KEGG and can belong to other species.

- NADP + 2-C-methyl-D-erythritol4-phosphate <-> NADPH + H+ + 1-deoxy-D-xylulose5-phosphate in the cytosol. 1-Deoxy-D-xylulose-5-phosphate isomeroreductase (EC 1.1.1.267), encoded by tpu:TPADAL_0601.
- 2-C-methyl-D-erythritol2-4-cyclodiphosphate + 2 Reducedferredoxin + 2 H+ <-> 2 Oxidizedferredoxin + H2O + 1-Hydroxy-2-methyl-2-butenyl 4-diphosphate in the cytosol. (E)-4-hydroxy-3-methylbut-2-en-1-yl-diphosphate:oxidized ferredoxin (EC 1.17.7.1), encoded by azz:DEW08_08080 or tpu:TPADAL_0446.
- 1-Hydroxy-2-methyl-2-butenyl 4-diphosphate + NADH + H+ -> DMAPP + H2O + NAD in the cytosol. (E)-4-hydroxy-3-methylbut-2-en-1-yl diphosphate reductase (EC 1.17.1.2), encoded by mtho:MOTHE_c13140 or tpa:TP_0547 or sth:STH1670.
- NADPH + H+ + 1-Hydroxy-2-methyl-2-butenyl 4-diphosphate -> Isopentenyldiphosphate + H2O + NADP in the cytosol. (E)-4-hydroxy-3-methylbut-2-en-1-yl diphosphate reductase (EC 1.17.1.2), encoded by mtho:MOTHE_c13140 or tpa:TP_0547 or sth:STH1670.
- Farnesyldiphosphate + 5 Isopentenyldiphosphate -> Farnesylfarnesylgeraniol + 5 PPi + 5 H+ in the cytosol. (2E,6E)-Farnesyl-Diphosphate:Isopentenyl-Diphosphate Farnesyltranstransferase (Adding 5 Isopentenyl Units) (EC 2.5.1.90), encoded by tpu:TPADAL_0683.
- trans,trans,cis-Geranylgeranyl diphosphate + 7 Isopentenyldiphosphate -> 7 PPi + 7 H+ + Bactoprenyl diphosphate in the cytosol. Di-Trans,Poly-Cis-Decaprenyl-Diphosphate:Isopentenyl-Diphosphate (EC 2.5.1.31), encoded by tpa:TP_0603.
- 4 Isopentenyldiphosphate + Farnesyldiphosphate -> all-trans-Heptaprenyl diphosphate + 4 PPi + 4 H+ in the cytosol. Heppp Synthase (EC 2.5.1.30), encoded by sfc:Spiaf_1983.
- CMP + 2-C-methyl-D-erythritol2-4-cyclodiphosphate -> 2-phospho-4--cytidine5-diphospho-2-C-methyl-D-erythritol in the cytosol. 2-C-methyl-D-erythritol 2,4-cyclodiphosphate synthase (EC 4.6.1.12), encoded by tpw:TPANIC_0512.
- ATP + 4--cytidine5-diphospho-2-C-methyl-D-erythritol <-> ADP + H+ + 2-phospho-4--cytidine5-diphospho-2-C-methyl-D-erythritol in the cytosol. Cdp-Me Kinase (EC 2.7.1.148), encoded by tpw:TPANIC_0371.

Genes: tpu:TPADAL_0601, mtho:MOTHE_c13140, tpa:TP_0547, sth:STH1670, tpu:TPADAL_0683, azz:DEW08_08080, tpu:TPADAL_0446, tpa:TP_0603, tpw:TPANIC_0512, tpw:TPANIC_0371, sfc:Spiaf_1983